KBase model GCF_000085865.1: Transport
Organism: Metamycoplasma hominis ATCC 23114
29 reactions and 1 gene.
The model file names no subsystems; reactions are grouped by the subsystem or pathway that their identifiers have in BiGG, VMH, KEGG or MetaCyc, so a group may be only a fragment of its pathway.

reaction | equation | compartment | EC | gene rule | PMID
oligopeptide-transporting ATPase | H2O [cytosol] + ATP [cytosol] + L-alanylglycine [extracellular space] => ADP [cytosol] + Phosphate [cytosol] + H+ [cytosol] + L-alanylglycine [cytosol] | several | 3.6.3.23, 3.A.1.5.- | MHO_RS00870 | -
Dipeptide transport via ABC system (ala-thr) | H2O [cytosol] + ATP [cytosol] + ala-L-Thr-L [extracellular space] => ADP [cytosol] + Phosphate [cytosol] + H+ [cytosol] + ala-L-Thr-L [cytosol] | several | 3.A.1.5.- | MHO_RS00870 | -
Dipeptide transport via ABC system (ala-glu) | H2O [cytosol] + ATP [cytosol] + ala-L-glu-L [extracellular space] => ADP [cytosol] + Phosphate [cytosol] + H+ [cytosol] + ala-L-glu-L [cytosol] | several | 3.A.1.5.- | MHO_RS00870 | -
oligopeptide-transporting ATPase | H2O [cytosol] + ATP [cytosol] + Cys-Gly [extracellular space] => ADP [cytosol] + Phosphate [cytosol] + H+ [cytosol] + Cys-Gly [cytosol] | several | 3.6.3.23, 3.A.1.5.- | MHO_RS00870 | -
oligopeptide-transporting ATPase | H2O [cytosol] + ATP [cytosol] + Gly-Met [extracellular space] => ADP [cytosol] + Phosphate [cytosol] + H+ [cytosol] + Gly-Met [cytosol] | several | 3.6.3.23, 3.A.1.5.- | MHO_RS00870 | -
oligopeptide-transporting ATPase | H2O [cytosol] + ATP [cytosol] + ala-L-asp-L [extracellular space] => ADP [cytosol] + Phosphate [cytosol] + H+ [cytosol] + ala-L-asp-L [cytosol] | several | 3.6.3.23, 3.A.1.5.- | MHO_RS00870 | -
Gly-Phe ABC transporters | H2O [cytosol] + ATP [cytosol] + Gly-Phe [extracellular space] => ADP [cytosol] + Phosphate [cytosol] + H+ [cytosol] + Gly-Phe [cytosol] | several | 3.A.1.5.- | MHO_RS00870 | -
Gly-Cys ABC transporters | H2O [cytosol] + ATP [cytosol] + Gly-Cys [extracellular space] => ADP [cytosol] + Phosphate [cytosol] + H+ [cytosol] + Gly-Cys [cytosol] | several | 3.A.1.5.- | MHO_RS00870 | -
oligopeptide-transporting ATPase | H2O [cytosol] + ATP [cytosol] + Gly-Gln [extracellular space] => ADP [cytosol] + Phosphate [cytosol] + H+ [cytosol] + Gly-Gln [cytosol] | several | 3.6.3.23, 3.A.1.5.- | MHO_RS00870 | -
Mg2+-importing ATPase | H2O [cytosol] + ATP [cytosol] + Mg [extracellular space] => ADP [cytosol] + Phosphate [cytosol] + H+ [cytosol] + Mg [cytosol] | several | 3.6.3.2, 7.2.2.m | - | -
Gly-Try ABC transporters | H2O [cytosol] + ATP [cytosol] + Gly-Tyr [extracellular space] => ADP [cytosol] + Phosphate [cytosol] + H+ [cytosol] + Gly-Tyr [cytosol] | several | 3.A.1.5.- | MHO_RS00870 | -
oligopeptide-transporting ATPase | H2O [cytosol] + ATP [cytosol] + Ala-Leu [extracellular space] => ADP [cytosol] + Phosphate [cytosol] + H+ [cytosol] + Ala-Leu [cytosol] | several | 3.6.3.23, 3.A.1.5.- | MHO_RS00870 | -
oligopeptide-transporting ATPase | H2O [cytosol] + ATP [cytosol] + gly-asp-L [extracellular space] => ADP [cytosol] + Phosphate [cytosol] + H+ [cytosol] + gly-asp-L [cytosol] | several | 3.6.3.23 | MHO_RS00870 | -
Dipeptide transport via ABC system (gly-pro-L) | H2O [cytosol] + ATP [cytosol] + gly-pro-L [extracellular space] => ADP [cytosol] + Phosphate [cytosol] + H+ [cytosol] + gly-pro-L [cytosol] | several | 3.A.1.5.- | MHO_RS00870 | -
Gly-Leu ABC transporters | H2O [cytosol] + ATP [cytosol] + Gly-Leu [extracellular space] => ADP [cytosol] + Phosphate [cytosol] + H+ [cytosol] + Gly-Leu [cytosol] | several | 3.A.1.5.- | MHO_RS00870 | -
O2 transport via diffusion | O2 [extracellular space] <=> O2 [cytosol] | several | - | - | -
Dipeptide transport via ABC system (gly-glu) | H2O [cytosol] + ATP [cytosol] + gly-glu-L [extracellular space] => ADP [cytosol] + Phosphate [cytosol] + H+ [cytosol] + gly-glu-L [cytosol] | several | - | MHO_RS00870 | -
oligopeptide-transporting ATPase | H2O [cytosol] + ATP [cytosol] + Ala-Gln [extracellular space] => ADP [cytosol] + Phosphate [cytosol] + H+ [cytosol] + Ala-Gln [cytosol] | several | 3.6.3.23, 3.A.1.5.- | MHO_RS00870 | -
Dipeptide transport via ABC system (met-ala) | H2O [cytosol] + ATP [cytosol] + met-L-ala-L [extracellular space] => ADP [cytosol] + Phosphate [cytosol] + H+ [cytosol] + met-L-ala-L [cytosol] | several | 3.A.1.5.- | MHO_RS00870 | -
Dipeptide transport via ABC system (gly-asn) | H2O [cytosol] + ATP [cytosol] + gly-asn-L [extracellular space] => ADP [cytosol] + Phosphate [cytosol] + H+ [cytosol] + gly-asn-L [cytosol] | several | 3.A.1.5.- | MHO_RS00870 | -
oligopeptide-transporting ATPase | H2O [cytosol] + ATP [cytosol] + Ala-His [extracellular space] => ADP [cytosol] + Phosphate [cytosol] + H+ [cytosol] + Ala-His [cytosol] | several | 3.6.3.23, 3.A.1.5.- | MHO_RS00870 | -
CO2 transporter via diffusion | CO2 [extracellular space] <=> CO2 [cytosol] | several | - | - | -
sulfate transport in via proton symport | Sulfate [extracellular space] + H+ [extracellular space] => Sulfate [cytosol] + H+ [cytosol] | several | 2.A.53.-.- | - | -
ZN2t4 | Zn2+ [extracellular space] + H+ [cytosol] + K+ [cytosol] => Zn2+ [cytosol] + H+ [extracellular space] + K+ [extracellular space] | several | - | - | -
cobalt transport in/out via permease (no H+) | Co2+ [extracellular space] => Co2+ [cytosol] | several | - | - | -
Glucose-6-phosphate transport via phosphate antiport | 2 Phosphate [extracellular space] + D-glucose-6-phosphate [cytosol] => 2 Phosphate [cytosol] + D-glucose-6-phosphate [extracellular space] | several | - | - | -
chlorideion transport out via diffusion | Cl- [extracellular space] => Cl- [cytosol] | several | - | - | -
Nitrogen exchange, diffusion | N2 [cytosol] => N2 [extracellular space] | several | - | - | -
ammonium transport out via K+ antiport | NH3 [extracellular space] + K+ [cytosol] => NH3 [cytosol] + K+ [extracellular space] | several | - | - | -